One subsystem of The Consensus Genome-Scale Metabolic Model of Yeast (hongzhonglu/digital_cell_course), a genome-scale metabolic model of Saccharomyces cerevisiae S288C: 3 reactions and 3 genes.

1. GPI-anchor assembly, step 2, EC 3.5.1.89
   6-(N-acetyl-alpha-D-glucosaminyl)-1-phosphatidyl-1D-myo-inositol + H2O <-> 6-(alpha-D-glucosaminyl)-1-phosphatidyl-1D-myo-inositol + acetate + H+  (endoplasmic reticulum)
   Genes: GPI12
   Evidence: PMID 10085243
   KEGG R05917; MetaNetX MNXR95257
   Note: alternative MetaNetX ID MNXR95258 (PR #220) | KEGG ID curated (PR #220)

2. acylation of GPI inositol at 2 position, GPI-anchor assembly, step 3, EC 2.3.-.-
   6-(alpha-D-glucosaminyl)-1-phosphatidyl-1D-myo-inositol + palmitoyl-CoA <-> 6-(alpha-D-glucosaminyl)-O-acyl-1-phosphatidyl-1D-myo-inositol + CoA  (endoplasmic reticulum)
   Genes: GWT1
   Evidence: PMID 12714589

3. GPI-anchor assembly, step 6, EC 2.-.-.-
   6-O-[alpha-D-mannosyl-(1->4)-alpha-D-glucosaminyl]-O-acyl-1-phosphatidyl-1D-myo-inositol + phosphatidylethanolamine backbone <-> 6-O-{2-O-[(2-aminoethyl)phosphoryl]-alpha-D-mannosyl-(1->4)-alpha-D-glucosaminyl}-O-acyl-1-phosphatidyl-1D-myo-inositol  (endoplasmic reticulum)
   Genes: MCD4
   Evidence: PMID 11102867

Genes: GWT1, GPI12, MCD4

Subsystem: Glycosylphosphatidylinositol (gpi)-anchor biosynthesis